4 hydroxyphenylacetate catabolism in Salmonella enterica subsp. enterica serovar Typhimurium str. LT2
Subsystem of salmonella.xml.me (danielhyduke/cobrapy), a genome-scale metabolic model of Salmonella enterica subsp. enterica serovar Typhimurium str. LT2. It holds 9 reactions and 8 genes.

- Nicotinamide-adenine-dinucleotide--reduced + Flavin-adenine-dinucleotide-oxidized + H -> Nicotinamide-adenine-dinucleotide + Flavin-adenine-dinucleotide-reduced in the cytoplasm. Flavin NAD P H reductase, encoded by hpaC [STM1098].
- O2 + 4-Hydroxyphenylacetate + Flavin-adenine-dinucleotide-reduced -> Flavin-adenine-dinucleotide-oxidized + 3-4-Dihydroxyphenylacetate + H2O in the cytoplasm. 4 hydroxyphenylacetate 3 monooxygenase FADH2 (EC 1.14.14.9), encoded by hpaB [STM1099].
- 3-4-Dihydroxyphenylacetate + O2 -> H + 2-Hydroxy-5-carboxymethylmuconate-Semialdehyde in the cytoplasm. 3 4 dihydroxyphenylacetate 2 3 dioxygenase (EC 1.13.11.15), encoded by hpaD [STM1103].
- Nicotinamide-adenine-dinucleotide + 2-Hydroxy-5-carboxymethylmuconate-Semialdehyde + H2O -> 5-Carboxymethyl-2-hydroxymuconate + Nicotinamide-adenine-dinucleotide--reduced + 2 H in the cytoplasm. 4 carboxy 2 hydroxymuconate 6 semialdehyde dehydrogenase, encoded by hpaE [STM1102].
- 5-Carboxymethyl-2-hydroxymuconate -> 5-Carboxy-2-oxohept-3-enedioate in the cytoplasm. 5 carboxymethyl 2 hydroxymuconate delta isomerase, encoded by hpaF [STM1104].
- 5-Carboxy-2-oxohept-3-enedioate + H -> 2-Hydroxyhepta-2-4-dienedioate + CO2 in the cytoplasm. 5 carboxy 2 oxohept 3 enedioate decarboxylation, encoded by hpaG [STM1101].
- 2-Hydroxyhepta-2-4-dienedioate + H2O -> 4-Hydroxy-2-ketopimelate in the cytoplasm. 2hh24dd hydratase, encoded by hpaH [STM1105].
- 4-Hydroxy-2-ketopimelate -> Pyruvate + Succinic-semialdehyde in the cytoplasm. 4h2kpi Lyase (EC 4.1.2.52), encoded by hpaI [STM1106].
- O2 + Nicotinamide-adenine-dinucleotide--reduced + H + 4-Hydroxyphenylacetate -> Nicotinamide-adenine-dinucleotide + 3-4-Dihydroxyphenylacetate + H2O in the cytoplasm. 4 hydroxyphenylacetate 3 monooxygenase nadh (EC 1.14.14.9), encoded by hpaC [STM1098] or hpaB [STM1099].